Pathway: Biosynthesis of cofactors - Pseudofrankia inefficax (part 2 of 2)
KEGG pathway fri01240
Organism: Pseudofrankia inefficax (Prokaryotes > Bacteria > Actinomycetota > Pseudofrankia)
The steps and any description are KEGG's general ones. This genome's genes are matched to them by orthology.

## Thiamine biosynthesis, prokaryotes, AIR (+ DXP/tyrosine) => TMP/TPP (module M00127, partly present)
Step 4: 1-Deoxy-D-xylulose 5-phosphate + Iminoglycine + Thiocarboxy-[sulfur-carrier protein] => 2-[(2R,5Z)-2-Carboxy-4-methylthiazol-5(2H)-ylidene]ethyl phosphate. 1-Deoxy-D-xylulose 5-phosphate + Iminoglycine + Thiocarboxy-[sulfur-carrier protein] <=> 2-[(2R,5Z)-2-Carboxy-4-methylthiazol-5(2H)-ylidene]ethyl phosphate + Sulfur-carrier protein + 2 H2O (R10247, EC 2.8.1.10). Catalysed by thiazole synthase: FraEuI1c_1824.
Step 5: 2-[(2R,5Z)-2-Carboxy-4-methylthiazol-5(2H)-ylidene]ethyl phosphate => 2-(2-Carboxy-4-methylthiazol-5-yl)ethyl phosphate. Reaction R09977. No gene is listed for this step.
Step 6: New starting compound: Aminoimidazole ribotide => 4-Amino-2-methyl-5-(phosphooxymethyl)pyrimidine. Aminoimidazole ribotide + S-Adenosyl-L-methionine <=> 4-Amino-2-methyl-5-(phosphooxymethyl)pyrimidine + 5'-Deoxyadenosine + L-Methionine + Formate + CO (R03472, EC 4.1.99.17). Catalysed by phosphomethylpyrimidine synthase: FraEuI1c_4339.
Step 7: 4-Amino-2-methyl-5-(phosphooxymethyl)pyrimidine => 4-Amino-5-hydroxymethyl-2-methylpyrimidine diphosphate. ATP + 4-Amino-2-methyl-5-(phosphooxymethyl)pyrimidine <=> ADP + 4-Amino-5-hydroxymethyl-2-methylpyrimidine diphosphate (R04509, EC 2.7.4.7). Catalysed by hydroxymethylpyrimidine/phosphomethylpyrimidine kinase: FraEuI1c_1049.
Step 8: 4-Amino-5-hydroxymethyl-2-methylpyrimidine diphosphate + 2-(2-Carboxy-4-methylthiazol-5-yl)ethyl phosphate => Thiamin monophosphate. 4-Amino-5-hydroxymethyl-2-methylpyrimidine diphosphate + 2-(2-Carboxy-4-methylthiazol-5-yl)ethyl phosphate <=> Thiamin monophosphate + Diphosphate + CO2 (R10712, EC 2.5.1.3). Catalysed by thiamine-phosphate pyrophosphorylase: FraEuI1c_1830.
Step 9: Thiamin monophosphate => Thiamin diphosphate. ATP + Thiamin monophosphate <=> ADP + Thiamin diphosphate (R00617, EC 2.7.4.16). Catalysed by thiamine-monophosphate kinase: FraEuI1c_0824.

## De novo pyrimidine biosynthesis, glutamine (+ PRPP) => UMP (module M00051, partly present)
Step 1: L-Glutamine => Carbamoyl phosphate. 2 ATP + L-Glutamine + HCO3- + H2O <=> 2 ADP + Orthophosphate + L-Glutamate + Carbamoyl phosphate (R00575, EC 6.3.5.5). Catalysed by carbamoyl-phosphate synthase large subunit: FraEuI1c_1682; carbamoyl-phosphate synthase small subunit: FraEuI1c_1681.
Step 2: Carbamoyl phosphate => N-Carbamoyl-L-aspartate. Carbamoyl phosphate + L-Aspartate <=> Orthophosphate + N-Carbamoyl-L-aspartate (R01397, EC 2.1.3.2). Catalysed by aspartate carbamoyltransferase catalytic subunit: FraEuI1c_1678.
Step 3: N-Carbamoyl-L-aspartate => (S)-Dihydroorotate. (S)-Dihydroorotate + H2O <=> N-Carbamoyl-L-aspartate (R01993, EC 3.5.2.3). Catalysed by dihydroorotase: FraEuI1c_1679, FraEuI1c_6733.
Step 4: (S)-Dihydroorotate => Orotate. (S)-Dihydroorotate + Fumarate <=> Orotate + Succinate (R01867, EC 1.3.98.1). Catalysed by dihydroorotate dehydrogenase (fumarate): FraEuI1c_1941.
Step 5: Orotate + 5-Phospho-alpha-D-ribose 1-diphosphate => Orotidine 5'-phosphate. Orotidine 5'-phosphate + Diphosphate <=> Orotate + 5-Phospho-alpha-D-ribose 1-diphosphate (R01870, EC 2.4.2.10). Catalysed by orotate phosphoribosyltransferase: FraEuI1c_6248.
Step 6: Orotidine 5'-phosphate => UMP. Orotidine 5'-phosphate <=> UMP + CO2 (R00965, EC 4.1.1.23). Catalysed by orotidine-5'-phosphate decarboxylase: FraEuI1c_1683.

## Ubiquinone biosynthesis, prokaryotes, chorismate (+ polyprenyl-PP) => ubiquinol (module M00117, partly present)
Step 1: Chorismate <=> 4-Hydroxybenzoate. Reaction R01302. No gene is listed for this step.
Step 2: 4-Hydroxybenzoate + all-trans-Polyprenyl diphosphate => 4-Hydroxy-3-polyprenylbenzoate. all-trans-Polyprenyl diphosphate + 4-Hydroxybenzoate <=> 4-Hydroxy-3-polyprenylbenzoate + Diphosphate (R05000, EC 2.5.1.39). Catalysed by 4-hydroxybenzoate polyprenyltransferase: FraEuI1c_6294.
Step 3: 4-Hydroxy-3-polyprenylbenzoate => 2-Polyprenylphenol. 2-Polyprenylphenol + CO2 <=> 4-Hydroxy-3-polyprenylbenzoate (R04985, EC 4.1.1.98). Catalysed by 4-hydroxy-3-polyprenylbenzoate decarboxylase: FraEuI1c_6295; flavin prenyltransferase: FraEuI1c_6293.
Step 4: 2-Polyprenylphenol => 2-Polyprenyl-6-hydroxyphenol. Reaction R08768. No gene is listed for this step.
Step 5: 2-Polyprenyl-6-hydroxyphenol => 2-Polyprenyl-6-methoxyphenol. 2-Polyprenyl-6-hydroxyphenol + S-Adenosyl-L-methionine <=> 2-Polyprenyl-6-methoxyphenol + S-Adenosyl-L-homocysteine (R08769, EC 2.1.1.222). Catalysed by 2-polyprenyl-6-hydroxyphenyl methylase / 3-demethylubiquinone-9 3-methyltransferase: FraEuI1c_3917.
Step 6: 2-Polyprenyl-6-methoxyphenol => 2-Methoxy-6-all-trans-polyprenyl-1,4-benzoquinol. Reaction R12658. No gene is listed for this step.
Step 7: 2-Methoxy-6-all-trans-polyprenyl-1,4-benzoquinol => 5-Methoxy-2-methyl-3-(all-trans-polyprenyl)benzene-1,4-diol. S-Adenosyl-L-methionine + 2-Methoxy-6-all-trans-polyprenyl-1,4-benzoquinol <=> S-Adenosyl-L-homocysteine + 5-Methoxy-2-methyl-3-(all-trans-polyprenyl)benzene-1,4-diol (R09737, EC 2.1.1.201). Catalysed by demethylmenaquinone methyltransferase / 2-methoxy-6-polyprenyl-1,4-benzoquinol methylase: FraEuI1c_6276.
Step 8: 5-Methoxy-2-methyl-3-(all-trans-polyprenyl)benzene-1,4-diol => 3-Demethylubiquinol. Reaction R12067. No gene is listed for this step.
Step 9: 3-Demethylubiquinol => Ubiquinol. S-Adenosyl-L-methionine + 3-Demethylubiquinol <=> S-Adenosyl-L-homocysteine + Ubiquinol (R12657, EC 2.1.1.64). Catalysed by 2-polyprenyl-6-hydroxyphenyl methylase / 3-demethylubiquinone-9 3-methyltransferase: FraEuI1c_3917.

## Ascorbate biosynthesis, animals, glucose-1P => ascorbate (module M00129, partly present)
Step 1: D-Glucose 1-phosphate => UDP-glucose. UTP + D-Glucose 1-phosphate <=> Diphosphate + UDP-glucose (R00289, EC 2.7.7.9). Catalysed by UTP--glucose-1-phosphate uridylyltransferase: FraEuI1c_0541.
Step 2: UDP-glucose => UDP-glucuronate. UDP-glucose + H2O + 2 NAD+ <=> UDP-glucuronate + 2 NADH + 2 H+ (R00286, EC 1.1.1.22). Catalysed by UDPglucose 6-dehydrogenase: FraEuI1c_0159, FraEuI1c_0590, FraEuI1c_6112.
Step 3: UDP-glucuronate => beta-D-Glucuronoside. Reaction R01383. No gene is listed for this step.
Step 4: beta-D-Glucuronoside => D-Glucuronate. H2O + beta-D-Glucuronoside <=> D-Glucuronate + Alcohol (R01478, EC 3.2.1.31). Catalysed by beta-glucuronidase: FraEuI1c_5660.
Step 5: D-Glucuronate => L-Gulonate. Reaction R01481. No gene is listed for this step.
Step 6: L-Gulonate => L-Gulono-1,4-lactone. L-Gulono-1,4-lactone + H2O <=> L-Gulonate (R02933, EC 3.1.1.17). Catalysed by gluconolactonase: FraEuI1c_1591.
Step 7: L-Gulono-1,4-lactone => Ascorbate. Reaction R03184 then R00647 or R10053. No gene is listed for this step.

## Molybdenum cofactor biosynthesis, GTP => molybdenum cofactor (module M00880, partly present)
Step 1: GTP => (8S)-3',8-Cyclo-7,8-dihydroguanosine 5'-triphosphate. GTP + S-Adenosyl-L-methionine + Reduced acceptor <=> (8S)-3',8-Cyclo-7,8-dihydroguanosine 5'-triphosphate + 5'-Deoxyadenosine + L-Methionine + Acceptor (R09394, EC 4.1.99.22). Catalysed by GTP 3',8-cyclase: FraEuI1c_1177.
Step 2: (8S)-3',8-Cyclo-7,8-dihydroguanosine 5'-triphosphate => Precursor Z. (8S)-3',8-Cyclo-7,8-dihydroguanosine 5'-triphosphate + H2O <=> Precursor Z + Diphosphate (R11372, EC 4.6.1.17). Catalysed by cyclic pyranopterin monophosphate synthase: FraEuI1c_0543.
Step 3: Precursor Z => Molybdopterin. Precursor Z + 2 Thiocarboxy-[sulfur-carrier protein] <=> Molybdopterin + 2 Sulfur-carrier protein (R09395, EC 2.8.1.12). Catalysed by molybdopterin synthase catalytic subunit: FraEuI1c_0773.
Step 4: Molybdopterin => Adenylated molybdopterin. Reaction R09726. No gene is listed for this step.
Step 5: Adenylated molybdopterin => Molybdoenzyme molybdenum cofactor. Adenylated molybdopterin + Molybdate <=> Molybdoenzyme molybdenum cofactor + AMP + H2O (R09735, EC 2.10.1.1). Catalysed by molybdopterin molybdotransferase: FraEuI1c_0542.

## C1-unit interconversion, prokaryotes (module M00140, partly present)
Step 1: Tetrahydrofolate => 5,10-Methylenetetrahydrofolate. 5,10-Methylenetetrahydrofolate + Glycine + H2O <=> Tetrahydrofolate + L-Serine (R00945, EC 2.1.2.1). Catalysed by glycine hydroxymethyltransferase: FraEuI1c_5151.
Step 2: 5,10-Methylenetetrahydrofolate <=> 5,10-Methenyltetrahydrofolate. 5,10-Methylenetetrahydrofolate + NADP+ <=> 5,10-Methenyltetrahydrofolate + NADPH (R01220, EC 1.5.1.5). Catalysed by methylenetetrahydrofolate dehydrogenase (NADP+) / methenyltetrahydrofolate cyclohydrolase: FraEuI1c_2053, FraEuI1c_2968.
Step 3: 5,10-Methenyltetrahydrofolate <=> 10-Formyltetrahydrofolate. 5,10-Methenyltetrahydrofolate + H2O <=> 10-Formyltetrahydrofolate + H+ (R01655, EC 3.5.4.9). Catalysed by methylenetetrahydrofolate dehydrogenase (NADP+) / methenyltetrahydrofolate cyclohydrolase: FraEuI1c_2053, FraEuI1c_2968.
Step 4: 10-Formyltetrahydrofolate => Tetrahydrofolate. Reaction R00943. No gene is listed for this step.

## Further reactions
* Cobalt-sirohydrochlorin => Cobalt-factor III. Cobalt-sirohydrochlorin + S-Adenosyl-L-methionine <=> Cobalt-factor III + S-Adenosyl-L-homocysteine (R05808, EC 2.1.1.151). Catalysed by precorrin-2 C20-methyltransferase / precorrin-3B C17-methyltransferase: FraEuI1c_0481.
* Cobalt-precorrin 4 => Cobalt-precorrin 5A. Cobalt-precorrin 4 + S-Adenosyl-L-methionine <=> Cobalt-precorrin 5A + S-Adenosyl-L-homocysteine (R05810, EC 2.1.1.271). Catalysed by precorrin-4/cobalt-precorrin-4 C11-methyltransferase: FraEuI1c_0471.
* Cobalt-precorrin 6 => Cobalt-dihydro-precorrin 6. Cobalt-precorrin 6 + NADH + H+ <=> Cobalt-dihydro-precorrin 6 + NAD+ (R05812, EC 1.3.1.106). Catalysed by precorrin-6A/cobalt-precorrin-6A reductase: FraEuI1c_0470.
* Cobalt-dihydro-precorrin 6 => Cobalt-precorrin 7. Cobalt-dihydro-precorrin 6 + S-Adenosyl-L-methionine <=> Cobalt-precorrin 7 + S-Adenosyl-L-homocysteine + CO2 (R07774, EC 2.1.1.196). Catalysed by precorrin-6B C5,15-methyltransferase / cobalt-precorrin-6B C5,C15-methyltransferase: FraEuI1c_0472.
* Cobalt-precorrin 7 => Cobalt-precorrin 8. Cobalt-precorrin 7 + S-Adenosyl-L-methionine <=> Cobalt-precorrin 8 + S-Adenosyl-L-homocysteine (R07775, EC 2.1.1.289). Catalysed by precorrin-6B C5,15-methyltransferase / cobalt-precorrin-6B C5,C15-methyltransferase: FraEuI1c_0472.
* Cobalt-precorrin 8 <=> Cobyrinate (R05814, EC 5.4.99.60). Catalysed by precorrin-8X/cobalt-precorrin-8 methylmutase: FraEuI1c_0480.
* Cobyrinate => Cob(II)yrinate a,c diamide. Cobyrinate + 2 L-Glutamine + 2 ATP + 2 H2O <=> Cob(II)yrinate a,c diamide + 2 L-Glutamate + 2 ADP + 2 Orthophosphate (R05815, EC 6.3.5.11). Catalysed by cobyrinic acid a,c-diamide synthase: FraEuI1c_0475.
* Malonyl-[acp] methyl ester => 3-Ketoglutaryl-[acp] methyl ester. Malonyl-[acp] methyl ester + Malonyl-[acyl-carrier protein] <=> 3-Ketoglutaryl-[acp] methyl ester + CO2 + Acyl-carrier protein (R10115, EC 2.3.1.179). Catalysed by 3-oxoacyl-[acyl-carrier-protein] synthase II: FraEuI1c_1185, FraEuI1c_2112.
* 3-Ketoglutaryl-[acp] methyl ester => 3-Hydroxyglutaryl-[acp] methyl ester. 3-Ketoglutaryl-[acp] methyl ester + NADPH + H+ <=> 3-Hydroxyglutaryl-[acp] methyl ester + NADP+ (R10116, EC 1.1.1.100). Catalysed by 3-oxoacyl-[acyl-carrier protein] reductase: FraEuI1c_0402, FraEuI1c_1907, FraEuI1c_3273, FraEuI1c_3311, FraEuI1c_4411, FraEuI1c_4642, FraEuI1c_4711, FraEuI1c_4751, FraEuI1c_5001, FraEuI1c_5254, FraEuI1c_5989, FraEuI1c_6581.
* Glutaryl-[acp] methyl ester => 3-Ketopimeloyl-[acp] methyl ester. Glutaryl-[acp] methyl ester + Malonyl-[acyl-carrier protein] <=> 3-Ketopimeloyl-[acp] methyl ester + CO2 + Acyl-carrier protein (R10119, EC 2.3.1.179). Catalysed by 3-oxoacyl-[acyl-carrier-protein] synthase II: FraEuI1c_1185, FraEuI1c_2112.
* 3-Ketopimeloyl-[acp] methyl ester => 3-Hydroxypimeloyl-[acp] methyl ester. 3-Ketopimeloyl-[acp] methyl ester + NADPH + H+ <=> 3-Hydroxypimeloyl-[acp] methyl ester + NADP+ (R10120, EC 1.1.1.100). Catalysed by 3-oxoacyl-[acyl-carrier protein] reductase: FraEuI1c_0402, FraEuI1c_1907, FraEuI1c_3273, FraEuI1c_3311, FraEuI1c_4411, FraEuI1c_4642, FraEuI1c_4711, FraEuI1c_4751, FraEuI1c_5001, FraEuI1c_5254, FraEuI1c_5989, FraEuI1c_6581.
* Demethylmenaquinol => Menaquinol. Demethylmenaquinol + S-Adenosyl-L-methionine <=> Menaquinol + S-Adenosyl-L-homocysteine (R09736, EC 2.1.1.163). Catalysed by demethylmenaquinone methyltransferase / 2-methoxy-6-polyprenyl-1,4-benzoquinol methylase: FraEuI1c_6276.
* D-Fructose 6-phosphate => D-Mannose 6-phosphate. D-Mannose 6-phosphate <=> D-Fructose 6-phosphate (R00772, EC 5.3.1.8). Catalysed by mannose-6-phosphate isomerase: FraEuI1c_6064.
* D-Mannose 1-phosphate => GDP-mannose. GTP + D-Mannose 1-phosphate <=> Diphosphate + GDP-mannose (R00885, EC 2.7.7.13). Catalysed by mannose-1-phosphate guanylyltransferase: FraEuI1c_6075.
* Sirohydrochlorin => Siroheme. Siroheme + 2 H+ <=> Fe2+ + Sirohydrochlorin (R02864, EC 4.99.1.4). Catalysed by sirohydrochlorin ferrochelatase: FraEuI1c_6281.
* 7,8-Dihydroneopterin => 6-(Hydroxymethyl)-7,8-dihydropterin. 7,8-Dihydroneopterin <=> Glycolaldehyde + 6-(Hydroxymethyl)-7,8-dihydropterin (R03504, EC 4.1.2.25). Catalysed by 7,8-dihydroneopterin aldolase/epimerase/oxygenase: FraEuI1c_0116.
* 6-(Hydroxymethyl)-7,8-dihydropterin => Dihydropteroate. 6-(Hydroxymethyl)-7,8-dihydropterin + 4-Aminobenzoate <=> Dihydropteroate + H2O (R03066, EC 2.5.1.15). Catalysed by dihydropteroate synthase: FraEuI1c_0115, FraEuI1c_0717.
* 6-Hydroxymethyl-7,8-dihydropterin diphosphate => Dihydropteroate. 6-Hydroxymethyl-7,8-dihydropterin diphosphate + 4-Aminobenzoate <=> Diphosphate + Dihydropteroate (R03067, EC 2.5.1.15). Catalysed by dihydropteroate synthase: FraEuI1c_0115, FraEuI1c_0717.
* Dihydropteroate => Dihydrofolate. ATP + Dihydropteroate + L-Glutamate <=> ADP + Orthophosphate + Dihydrofolate (R02237, EC 6.3.2.12, 6.3.2.17). Catalysed by dihydrofolate synthase / folylpolyglutamate synthase: FraEuI1c_1955.
* 2-Oxo-3-hydroxy-4-phosphobutanoate <=> O-Phospho-4-hydroxy-L-threonine. O-Phospho-4-hydroxy-L-threonine + 2-Oxoglutarate <=> 2-Oxo-3-hydroxy-4-phosphobutanoate + L-Glutamate (R05085, EC 2.6.1.52). Catalysed by phosphoserine aminotransferase: FraEuI1c_7096.
* Pyridoxine phosphate => Pyridoxal phosphate. Pyridoxine phosphate + Oxygen <=> Hydrogen peroxide + Pyridoxal phosphate (R00278, EC 1.4.3.5). Catalysed by pyridoxamine 5'-phosphate oxidase: FraEuI1c_7094.
* (2S)-2-Phospholactate => (2S)-Lactyl-2-diphospho-5'-guanosine. (2S)-2-Phospholactate + GTP <=> (2S)-Lactyl-2-diphospho-5'-guanosine + Diphosphate (R09397, EC 2.7.7.68). Catalysed by 2-phospho-L-lactate/phosphoenolpyruvate guanylyltransferase: FraEuI1c_1043.
* (2S)-Lactyl-2-diphospho-5'-guanosine + 7,8-Didemethyl-8-hydroxy-5-deazariboflavin => Coenzyme F420-0. 7,8-Didemethyl-8-hydroxy-5-deazariboflavin + (2S)-Lactyl-2-diphospho-5'-guanosine <=> Coenzyme F420-0 + GMP (R09398, EC 2.7.8.28). Catalysed by LPPG:FO 2-phospho-L-lactate transferase: FraEuI1c_6071.
* Phosphoenolpyruvate => (2R)-O-Phospho-3-sulfolactate. (2R)-O-Phospho-3-sulfolactate <=> Sulfite + Phosphoenolpyruvate (R07476, EC 4.4.1.19). Catalysed by phosphosulfolactate synthase: FraEuI1c_5954.
* (2R)-O-Phospho-3-sulfolactate => (2R)-3-Sulfolactate. (2R)-O-Phospho-3-sulfolactate + H2O <=> (2R)-3-Sulfolactate + Orthophosphate (R05789, EC 3.1.3.71). Catalysed by 2-phosphosulfolactate phosphatase: FraEuI1c_3697.
* 3-Aminopropanal => beta-Alanine. 3-Aminopropanal + NAD+ + H2O <=> beta-Alanine + NADH + H+ (R00904, EC 1.2.1.3). Catalysed by aldehyde dehydrogenase (NAD+): FraEuI1c_1410, FraEuI1c_1455, FraEuI1c_2537, FraEuI1c_2845, FraEuI1c_2858, FraEuI1c_3306, FraEuI1c_3320, FraEuI1c_3336, FraEuI1c_3390, FraEuI1c_3394, FraEuI1c_3413, FraEuI1c_3854, FraEuI1c_3977, FraEuI1c_4134, FraEuI1c_4176, FraEuI1c_4311, FraEuI1c_4321, FraEuI1c_4365, FraEuI1c_4431, FraEuI1c_4443, FraEuI1c_5102, FraEuI1c_5307, FraEuI1c_5398, FraEuI1c_5418, FraEuI1c_5483, FraEuI1c_5500, FraEuI1c_5996.
* 8-Amino-7-(carboxyamino)nonanoate => Dethiobiotin. 8-Amino-7-(carboxyamino)nonanoate + ATP <=> Dethiobiotin + ADP + Orthophosphate (R12934, EC 6.3.3.3). Catalysed by dethiobiotin synthetase: FraEuI1c_0801.
* D-Ribose 5-phosphate + D-Glyceraldehyde 3-phosphate + L-Glutamine => Pyridoxal phosphate. D-Ribose 5-phosphate + D-Glyceraldehyde 3-phosphate + L-Glutamine <=> Pyridoxal phosphate + L-Glutamate + 3 H2O + Orthophosphate (R10089, EC 4.3.3.6). Catalysed by pyridoxal 5'-phosphate synthase pdxS subunit: FraEuI1c_2325; pyridoxal 5'-phosphate synthase pdxT subunit: FraEuI1c_2326.
* 7,8-Dihydroneopterin 3'-triphosphate => 7,8-Dihydroneopterin. 7,8-Dihydroneopterin 3'-triphosphate + 3 H2O <=> 7,8-Dihydroneopterin + 3 Orthophosphate (R04620, EC 3.1.3.1). Catalysed by alkaline phosphatase D: FraEuI1c_5282.
* Chorismate => 4-Amino-4-deoxychorismate. Chorismate + L-Glutamine <=> 4-Amino-4-deoxychorismate + L-Glutamate (R01716, EC 2.6.1.85). Catalysed by para-aminobenzoate synthetase component II: FraEuI1c_0082; para-aminobenzoate synthetase / 4-amino-4-deoxychorismate lyase: FraEuI1c_2052.
* 4-Amino-4-deoxychorismate => 4-Aminobenzoate. 4-Amino-4-deoxychorismate <=> 4-Aminobenzoate + Pyruvate (R05553, EC 4.1.3.38). Catalysed by 4-amino-4-deoxychorismate lyase: FraEuI1c_6327; para-aminobenzoate synthetase / 4-amino-4-deoxychorismate lyase: FraEuI1c_2052.
* Phylloquinone => Phylloquinol. Phylloquinone + NADH + H+ <=> Phylloquinol + NAD+ (R03816, EC 1.6.5.2). Catalysed by NAD(P)H dehydrogenase (quinone): FraEuI1c_4320.
* Heme => Heme O. Heme + H2O + trans,trans-Farnesyl diphosphate <=> Heme O + Diphosphate (R07411, EC 2.5.1.141). Catalysed by heme o synthase: FraEuI1c_4863.
* Heme O => Heme A. Heme O + H2O + 2 Acceptor <=> Heme A + 2 Reduced acceptor (R07412, EC 1.17.99.9). Catalysed by heme a synthase: FraEuI1c_4860.
* GTP => 7,8-Dihydroneopterin 3'-triphosphate. GTP + H2O <=> 7,8-Dihydroneopterin 3'-triphosphate + Formate (R00424, EC 3.5.4.16). Catalysed by GTP cyclohydrolase IA: FraEuI1c_0305.
* 4-Methyl-5-(2-phosphooxyethyl)thiazole + 4-Amino-5-hydroxymethyl-2-methylpyrimidine diphosphate => Thiamin monophosphate. 4-Amino-5-hydroxymethyl-2-methylpyrimidine diphosphate + 4-Methyl-5-(2-phosphooxyethyl)thiazole <=> Diphosphate + Thiamin monophosphate (R03223, EC 2.5.1.3). Catalysed by thiamine-phosphate pyrophosphorylase: FraEuI1c_1830.
* Menaquinone => Menaquinol. Menaquinone + H+ + NADH <=> Menaquinol + NAD+ (R02964, EC 1.6.5.2). Catalysed by NAD(P)H dehydrogenase (quinone): FraEuI1c_4320.
* NAD+ => NADP+. ATP + NAD+ <=> ADP + NADP+ (R00104, EC 2.7.1.23). Catalysed by NAD+ kinase: FraEuI1c_1729, FraEuI1c_2608.
* 6-Hydroxymethyl-7,8-dihydropterin diphosphate => N-[(7,8-Dihydropterin-6-yl)methyl]-4-(beta-D-ribofuranosyl)aniline 5'-phosphate. 6-Hydroxymethyl-7,8-dihydropterin diphosphate + 4-(beta-D-Ribofuranosyl)aniline 5'-phosphate <=> N-[(7,8-Dihydropterin-6-yl)methyl]-4-(beta-D-ribofuranosyl)aniline 5'-phosphate + Diphosphate (R10339, EC 2.5.1.105). Catalysed by 7,8-dihydropterin-6-yl-methyl-4-(beta-D-ribofuranosyl)aminobenzene 5'-phosphate synthase: FraEuI1c_6629.
* Tetrahydrofolate <=> THF-L-glutamate. ATP + Tetrahydrofolate + L-Glutamate <=> ADP + Orthophosphate + THF-L-glutamate (R00942, EC 6.3.2.17). Catalysed by dihydrofolate synthase / folylpolyglutamate synthase: FraEuI1c_1955.
* 4-Amino-5-hydroxymethyl-2-methylpyrimidine => 4-Amino-2-methyl-5-(phosphooxymethyl)pyrimidine. ATP + 4-Amino-5-hydroxymethyl-2-methylpyrimidine <=> ADP + 4-Amino-2-methyl-5-(phosphooxymethyl)pyrimidine (R03471, EC 2.7.1.49). Catalysed by hydroxymethylpyrimidine/phosphomethylpyrimidine kinase: FraEuI1c_1049.
* Enzyme N6-(dihydrolipoyl)lysine <=> Enzyme N6-(lipoyl)lysine. Enzyme N6-(dihydrolipoyl)lysine + NAD+ <=> Enzyme N6-(lipoyl)lysine + NADH + H+ (R07618, EC 1.8.1.4). Catalysed by dihydrolipoyl dehydrogenase: FraEuI1c_1769.
* L-Methionine => S-Adenosyl-L-methionine. Orthophosphate + Diphosphate + S-Adenosyl-L-methionine <=> ATP + L-Methionine + H2O (R00177, EC 2.5.1.6). Catalysed by S-adenosylmethionine synthetase: FraEuI1c_1688, FraEuI1c_3573.
* Nicotinamide => Nicotinate. Nicotinamide + H2O <=> Nicotinate + Ammonia (R01268, EC 3.5.1.19). Catalysed by nicotinamidase/pyrazinamidase: FraEuI1c_2314.
* Nicotinate => Nicotinate D-ribonucleotide. Nicotinate D-ribonucleotide + Diphosphate + ADP + Orthophosphate <=> Nicotinate + 5-Phospho-alpha-D-ribose 1-diphosphate + ATP + H2O + H+ (R01724, EC 6.3.4.21). Catalysed by nicotinate phosphoribosyltransferase: FraEuI1c_5857.
* Cob(I)alamin => Cobamide coenzyme. ATP + Cob(I)alamin <=> Triphosphate + Cobamide coenzyme (R01492, EC 2.5.1.17). Catalysed by cob(I)alamin adenosyltransferase: FraEuI1c_0942; cob(I)alamin adenosyltransferase: FraEuI1c_0474.
* L-Cysteine => [Enzyme]-S-sulfanylcysteine. [Enzyme]-cysteine + L-Cysteine <=> [Enzyme]-S-sulfanylcysteine + L-Alanine (R07460, EC 2.8.1.7). Catalysed by cysteine desulfurase: FraEuI1c_1001, FraEuI1c_1786.
* Reduced FMN => Dimethylbenzimidazole. Reduced FMN + Oxygen <=> Dimethylbenzimidazole + D-Erythrose 4-phosphate + H2O (R09083, EC 1.13.11.79). Catalysed by 5,6-dimethylbenzimidazole synthase: FraEuI1c_1386.
* THF-polyglutamate <=> THF-polyglutamate. ATP + THF-polyglutamate(n) + L-Glutamate <=> ADP + Orthophosphate + THF-polyglutamate(n+1) (R04241, EC 6.3.2.17). Catalysed by dihydrofolate synthase / folylpolyglutamate synthase: FraEuI1c_1955.

## Other genes on the map
* FraEuI1c_0117: 2-amino-4-hydroxy-6-hydroxymethyldihydropteridine pyrophosphokinase [K00950; EC 2.7.6.3]

## Modules complete in this genome
* Adenine ribonucleotide biosynthesis, IMP => ADP,ATP (M00049)
* Pyrimidine ribonucleotide biosynthesis, UMP => UDP/UTP,CDP/CTP (M00052)
* NAD biosynthesis, aspartate => quinolinate => NAD (M00115)
* Glutathione biosynthesis, glutamate => glutathione (M00118)
* Pantothenate biosynthesis, valine/L-aspartate => pantothenate (M00119)
* Coenzyme A biosynthesis, pantothenate => CoA (M00120)
* Cobalamin biosynthesis, cobyrinate a,c-diamide => cobalamin (M00122)
* Biotin biosynthesis, pimeloyl-ACP/CoA => biotin (M00123)
* Lipoic acid biosynthesis, plants and bacteria, octanoyl-ACP => dihydrolipoyl-E2/H (M00881)
* Pyridoxal phosphate biosynthesis, R5P + glyceraldehyde-3P + glutamine => pyridoxal-P (M00916)
* Menaquinone biosynthesis, futalosine pathway (M00930)
